2025-01-21-mbm-glucose-gf (C-CoMP-STC/GEM-mit1002): Valine, leucine, and isoleucine metabolism
Organism: an organism or community that the file does not name
3 reactions and 2 genes.
The model file names no subsystems; reactions are grouped by the subsystem or pathway that their identifiers have in BiGG, VMH, KEGG or MetaCyc, so a group may be only a fragment of its pathway.

- NAD + 3-Hydroxyisobutyrate <-> NADH + H+ + 3-Oxo-2-methylpropanoate in the cytosol. 3-Hydroxy-2-methylpropanoate:NAD+ oxidoreductase (EC 1.1.1.31), encoded by 3218_gene.
- NAD + CoA + 3-Oxo-2-methylpropanoate <-> NADH + CO2 + Propionyl-CoA in the cytosol. 2-Methyl-3-oxopropanoate:NAD+ oxidoreductase (CoA-propanoylating) (EC 1.2.1.27), encoded by 3217_gene.
- NAD + 2-Isopropylmalate -> NADH + CO2 + 4MOP in the cytosol. 3-isopropylmalate dehydrogenase, no gene assigned.

Genes: 3217_gene, 3218_gene